Pathway: Biosynthesis of cofactors - Noviherbaspirillum sp. UKPF54 (part 1 of 2)
KEGG pathway nok01240
Organism: Noviherbaspirillum sp. UKPF54 (Prokaryotes > Bacteria > Betaproteobacteria > Noviherbaspirillum)
Derived from the reference map by orthology, which does not show that the pathway is active here.
Class: Pathway map

## Heme biosynthesis, plants and bacteria, glutamate => heme (module M00121, complete in this genome)
Step 1: L-Glutamate => L-Glutamyl-tRNA(Glu). tRNA(Glu) + L-Glutamate + ATP <=> L-Glutamyl-tRNA(Glu) + Diphosphate + AMP (R05578, EC 6.1.1.17). Catalysed by glutamyl-tRNA synthetase: FAY22_10930.
Step 2: L-Glutamyl-tRNA(Glu) => (S)-4-Amino-5-oxopentanoate. L-Glutamyl-tRNA(Glu) + NADPH + H+ <=> (S)-4-Amino-5-oxopentanoate + tRNA(Glu) + NADP+ (R04109, EC 1.2.1.70). Catalysed by glutamyl-tRNA reductase: FAY22_21170.
Step 3: (S)-4-Amino-5-oxopentanoate => 5-Aminolevulinate. 5-Aminolevulinate <=> (S)-4-Amino-5-oxopentanoate (R02272, EC 5.4.3.8). Catalysed by glutamate-1-semialdehyde 2,1-aminomutase: hemL (FAY22_13500).
Step 4: 5-Aminolevulinate => Porphobilinogen. 2 5-Aminolevulinate <=> Porphobilinogen + 2 H2O (R00036, EC 4.2.1.24). Catalysed by porphobilinogen synthase: hemB (FAY22_20760).
Step 5: Porphobilinogen => Hydroxymethylbilane. 4 Porphobilinogen + H2O <=> Hydroxymethylbilane + 4 Ammonia (R00084, EC 2.5.1.61). Catalysed by hydroxymethylbilane synthase: hemC (FAY22_10805).
Step 6: Hydroxymethylbilane => Uroporphyrinogen III. Hydroxymethylbilane <=> Uroporphyrinogen III + H2O (R03165, EC 4.2.1.75). Catalysed by uroporphyrinogen-III synthase: FAY22_10800.
Step 7: Uroporphyrinogen III => Coproporphyrinogen III. Uroporphyrinogen III <=> Coproporphyrinogen III + 4 CO2 (R03197, EC 4.1.1.37). Catalysed by uroporphyrinogen decarboxylase: FAY22_07030, FAY22_18890.
Step 8: Coproporphyrinogen III => Protoporphyrinogen IX. Coproporphyrinogen III + Oxygen <=> Protoporphyrinogen IX + 2 CO2 + 2 H2O (R03220, EC 1.3.3.3). Catalysed by coproporphyrinogen III oxidase: hemF (FAY22_00850). Alternatively: Coproporphyrinogen III + 2 S-Adenosyl-L-methionine <=> Protoporphyrinogen IX + 2 CO2 + 2 L-Methionine + 2 5'-Deoxyadenosine (R06895, EC 1.3.98.3). Catalysed by oxygen-independent coproporphyrinogen III oxidase: hemN (FAY22_08220), hemN (FAY22_08525).
Step 9: Protoporphyrinogen IX => Protoporphyrin. Protoporphyrinogen IX + 3 Acceptor <=> Protoporphyrin + 3 Reduced acceptor (R12605, EC 1.3.99.-). Catalysed by protoporphyrinogen IX oxidase: FAY22_13130.
Step 10: Protoporphyrin => Heme. Protoporphyrin + Fe2+ <=> Heme + 2 H+ (R00310, EC 4.98.1.1). Catalysed by protoporphyrin/coproporphyrin ferrochelatase: FAY22_13045.

## Riboflavin biosynthesis, plants and bacteria, GTP => riboflavin/FMN/FAD (module M00125, complete in this genome)
Step 1: GTP => 2,5-Diamino-6-(5-phospho-D-ribosylamino)pyrimidin-4(3H)-one. GTP + 4 H2O <=> Formate + 2,5-Diamino-6-(5-phospho-D-ribosylamino)pyrimidin-4(3H)-one + 2 Orthophosphate (R00425, EC 3.5.4.25). Catalysed by GTP cyclohydrolase II: ribA (FAY22_17600); 3,4-dihydroxy 2-butanone 4-phosphate synthase / GTP cyclohydrolase II: ribB (FAY22_04460).
Step 2: 2,5-Diamino-6-(5-phospho-D-ribosylamino)pyrimidin-4(3H)-one => 5-Amino-6-(5'-phosphoribosylamino)uracil. 2,5-Diamino-6-(5-phospho-D-ribosylamino)pyrimidin-4(3H)-one + H2O <=> 5-Amino-6-(5'-phosphoribosylamino)uracil + Ammonia (R03459, EC 3.5.4.26). Catalysed by diaminohydroxyphosphoribosylaminopyrimidine deaminase / 5-amino-6-(5-phosphoribosylamino)uracil reductase: ribD (FAY22_04450).
Step 3: 5-Amino-6-(5'-phosphoribosylamino)uracil => 5-Amino-6-(5'-phospho-D-ribitylamino)uracil. 5-Amino-6-(5'-phospho-D-ribitylamino)uracil + NADP+ <=> 5-Amino-6-(5'-phosphoribosylamino)uracil + NADPH + H+ (R03458, EC 1.1.1.193). Catalysed by diaminohydroxyphosphoribosylaminopyrimidine deaminase / 5-amino-6-(5-phosphoribosylamino)uracil reductase: ribD.
Step 4: 5-Amino-6-(5'-phospho-D-ribitylamino)uracil => 5-Amino-6-(1-D-ribitylamino)uracil. 5-Amino-6-(5'-phospho-D-ribitylamino)uracil + H2O <=> 5-Amino-6-(1-D-ribitylamino)uracil + Orthophosphate (R07280, EC 3.1.3.104). Catalysed by FMN hydrolase / 5-amino-6-(5-phospho-D-ribitylamino)uracil phosphatase: FAY22_13060.
Step 5: New starting compound: D-Ribulose 5-phosphate => L-3,4-Dihydroxybutan-2-one 4-phosphate. D-Ribulose 5-phosphate <=> L-3,4-Dihydroxybutan-2-one 4-phosphate + Formate (R07281, EC 4.1.99.12). Catalysed by 3,4-dihydroxy 2-butanone 4-phosphate synthase / GTP cyclohydrolase II: ribB.
Step 6: 5-Amino-6-(1-D-ribitylamino)uracil + L-3,4-Dihydroxybutan-2-one 4-phosphate => 6,7-Dimethyl-8-(D-ribityl)lumazine. 5-Amino-6-(1-D-ribitylamino)uracil + L-3,4-Dihydroxybutan-2-one 4-phosphate <=> 6,7-Dimethyl-8-(D-ribityl)lumazine + 2 H2O + Orthophosphate (R04457, EC 2.5.1.78). Catalysed by 6,7-dimethyl-8-ribityllumazine synthase: FAY22_04465.
Step 7: 6,7-Dimethyl-8-(D-ribityl)lumazine => Riboflavin. 2 6,7-Dimethyl-8-(D-ribityl)lumazine <=> Riboflavin + 5-Amino-6-(1-D-ribitylamino)uracil (R00066, EC 2.5.1.9). Catalysed by riboflavin synthase: FAY22_04455.
Step 8: Riboflavin => FMN. ATP + Riboflavin <=> ADP + FMN (R00549, EC 2.7.1.26). Catalysed by riboflavin kinase / FMN adenylyltransferase: FAY22_11355.
Step 9: FMN => FAD. ATP + FMN <=> Diphosphate + FAD (R00161, EC 2.7.7.2). Catalysed by riboflavin kinase / FMN adenylyltransferase: FAY22_11355.

## Ubiquinone biosynthesis, prokaryotes, chorismate (+ polyprenyl-PP) => ubiquinol (module M00117, complete in this genome)
Step 1: Chorismate <=> 4-Hydroxybenzoate. 4-Hydroxybenzoate + Pyruvate <=> Chorismate (R01302, EC 4.1.3.40). Catalysed by chorismate lyase: FAY22_13535.
Step 2: 4-Hydroxybenzoate + all-trans-Polyprenyl diphosphate => 4-Hydroxy-3-polyprenylbenzoate. all-trans-Polyprenyl diphosphate + 4-Hydroxybenzoate <=> 4-Hydroxy-3-polyprenylbenzoate + Diphosphate (R05000, EC 2.5.1.39). Catalysed by 4-hydroxybenzoate polyprenyltransferase: FAY22_21825.
Step 3: 4-Hydroxy-3-polyprenylbenzoate => 2-Polyprenylphenol. 2-Polyprenylphenol + CO2 <=> 4-Hydroxy-3-polyprenylbenzoate (R04985, EC 4.1.1.98). Catalysed by 4-hydroxy-3-polyprenylbenzoate decarboxylase: ubiD (FAY22_04485); flavin prenyltransferase: FAY22_21140.
Step 4: 2-Polyprenylphenol => 2-Polyprenyl-6-hydroxyphenol. 2-Polyprenylphenol + NADPH + H+ + Oxygen <=> 2-Polyprenyl-6-hydroxyphenol + NADP+ + H2O (R08768, EC 1.14.13.240). Catalysed by 2-polyprenylphenol 6-hydroxylase: FAY22_21195.
Step 5: 2-Polyprenyl-6-hydroxyphenol => 2-Polyprenyl-6-methoxyphenol. 2-Polyprenyl-6-hydroxyphenol + S-Adenosyl-L-methionine <=> 2-Polyprenyl-6-methoxyphenol + S-Adenosyl-L-homocysteine (R08769, EC 2.1.1.222). Catalysed by 2-polyprenyl-6-hydroxyphenyl methylase / 3-demethylubiquinone-9 3-methyltransferase: ubiG (FAY22_12715).
Step 6: 2-Polyprenyl-6-methoxyphenol => 2-Methoxy-6-all-trans-polyprenyl-1,4-benzoquinol. 2-Polyprenyl-6-methoxyphenol + Oxygen <=> 2-Methoxy-6-all-trans-polyprenyl-1,4-benzoquinol + H2O (R12658, EC 1.14.13.-). Catalysed by 2-octaprenyl-6-methoxyphenol hydroxylase: FAY22_00060.
Step 7: 2-Methoxy-6-all-trans-polyprenyl-1,4-benzoquinol => 5-Methoxy-2-methyl-3-(all-trans-polyprenyl)benzene-1,4-diol. S-Adenosyl-L-methionine + 2-Methoxy-6-all-trans-polyprenyl-1,4-benzoquinol <=> S-Adenosyl-L-homocysteine + 5-Methoxy-2-methyl-3-(all-trans-polyprenyl)benzene-1,4-diol (R09737, EC 2.1.1.201). Catalysed by demethylmenaquinone methyltransferase / 2-methoxy-6-polyprenyl-1,4-benzoquinol methylase: ubiE (FAY22_14385).
Step 8: 5-Methoxy-2-methyl-3-(all-trans-polyprenyl)benzene-1,4-diol => 3-Demethylubiquinol. 5-Methoxy-2-methyl-3-(all-trans-polyprenyl)benzene-1,4-diol + Reduced acceptor + Oxygen <=> 3-Demethylubiquinol + Acceptor + H2O (R12067, EC 1.14.99.60). Catalysed by 3-demethoxyubiquinol 3-hydroxylase: coq7 (FAY22_21455).
Step 9: 3-Demethylubiquinol => Ubiquinol. S-Adenosyl-L-methionine + 3-Demethylubiquinol <=> S-Adenosyl-L-homocysteine + Ubiquinol (R12657, EC 2.1.1.64). Catalysed by 2-polyprenyl-6-hydroxyphenyl methylase / 3-demethylubiquinone-9 3-methyltransferase: ubiG.

## Tetrahydrofolate biosynthesis, GTP => THF (module M00126, complete in this genome)
Step 1: GTP => Formamidopyrimidine nucleoside triphosphate. GTP + H2O <=> Formamidopyrimidine nucleoside triphosphate (R00428, EC 3.5.4.16). Catalysed by GTP cyclohydrolase IA: folE (FAY22_16565); GTP cyclohydrolase IB: FAY22_21715, FAY22_21765.
Step 2: Formamidopyrimidine nucleoside triphosphate => 2,5-Diaminopyrimidine nucleoside triphosphate. Formamidopyrimidine nucleoside triphosphate + H2O <=> 2,5-Diaminopyrimidine nucleoside triphosphate + Formate (R05046, EC 3.5.4.16). Catalysed by GTP cyclohydrolase IA: folE; GTP cyclohydrolase IB: FAY22_21715, FAY22_21765.
Step 3: 2,5-Diaminopyrimidine nucleoside triphosphate <=> 2,5-Diamino-6-(5'-triphosphoryl-3',4'-trihydroxy-2'-oxopentyl)-amino-4-oxopyrimidine (R05048, EC 3.5.4.16). Catalysed by GTP cyclohydrolase IA: folE; GTP cyclohydrolase IB: FAY22_21715, FAY22_21765.
Step 4: 2,5-Diamino-6-(5'-triphosphoryl-3',4'-trihydroxy-2'-oxopentyl)-amino-4-oxopyrimidine => 7,8-Dihydroneopterin 3'-triphosphate. 7,8-Dihydroneopterin 3'-triphosphate + H2O <=> 2,5-Diamino-6-(5'-triphosphoryl-3',4'-trihydroxy-2'-oxopentyl)-amino-4-oxopyrimidine (R04639, EC 3.5.4.16). Catalysed by GTP cyclohydrolase IA: folE; GTP cyclohydrolase IB: FAY22_21715, FAY22_21765.
Step 5: 7,8-Dihydroneopterin 3'-triphosphate => Dihydroneopterin phosphate. 7,8-Dihydroneopterin 3'-triphosphate + H2O <=> Dihydroneopterin phosphate + Diphosphate (R04638, EC 3.6.1.67). Catalysed by dihydroneopterin triphosphate diphosphatase: nudB (FAY22_14335).
Step 6: Dihydroneopterin phosphate => 7,8-Dihydroneopterin. Reaction R04621. No gene is listed for this step.
- Alternative to steps 5-6: 7,8-Dihydroneopterin 3'-triphosphate => 7,8-Dihydroneopterin. 7,8-Dihydroneopterin 3'-triphosphate + 3 H2O <=> 7,8-Dihydroneopterin + 3 Orthophosphate (R04620, EC 3.1.3.1). Catalysed by alkaline phosphatase: FAY22_18625, FAY22_18630; alkaline phosphatase D: FAY22_18980, FAY22_21370.
Step 7: 7,8-Dihydroneopterin => 6-(Hydroxymethyl)-7,8-dihydropterin. 7,8-Dihydroneopterin <=> Glycolaldehyde + 6-(Hydroxymethyl)-7,8-dihydropterin (R03504, EC 4.1.2.25). Catalysed by 7,8-dihydroneopterin aldolase/epimerase/oxygenase: FAY22_20460.
Step 8: 6-(Hydroxymethyl)-7,8-dihydropterin => 6-Hydroxymethyl-7,8-dihydropterin diphosphate. ATP + 6-(Hydroxymethyl)-7,8-dihydropterin <=> AMP + 6-Hydroxymethyl-7,8-dihydropterin diphosphate (R03503, EC 2.7.6.3). Catalysed by 2-amino-4-hydroxy-6-hydroxymethyldihydropteridine diphosphokinase: folK (FAY22_13005).
Step 9: From the product of step 7: 6-(Hydroxymethyl)-7,8-dihydropterin => Dihydropteroate. 6-(Hydroxymethyl)-7,8-dihydropterin + 4-Aminobenzoate <=> Dihydropteroate + H2O (R03066, EC 2.5.1.15). Catalysed by dihydropteroate synthase: folP (FAY22_10440).
Step 10: From the product of step 8: 6-Hydroxymethyl-7,8-dihydropterin diphosphate => Dihydropteroate. 6-Hydroxymethyl-7,8-dihydropterin diphosphate + 4-Aminobenzoate <=> Diphosphate + Dihydropteroate (R03067, EC 2.5.1.15). Catalysed by dihydropteroate synthase: folP.
Step 11: Dihydropteroate => Dihydrofolate. ATP + Dihydropteroate + L-Glutamate <=> ADP + Orthophosphate + Dihydrofolate (R02237, EC 6.3.2.12, 6.3.2.17). Catalysed by dihydrofolate synthase / folylpolyglutamate synthase: folC (FAY22_10245).
Step 12: Dihydrofolate <=> Tetrahydrofolate. Tetrahydrofolate + NAD+ <=> Dihydrofolate + NADH + H+ (R00936, EC 1.5.1.3). Catalysed by dihydrofolate reductase: FAY22_04720. Alternatively: Tetrahydrofolate + NADP+ <=> Dihydrofolate + NADPH + H+ (R00939, EC 1.5.1.3). Catalysed by dihydrofolate reductase: FAY22_04720.

## Siroheme biosynthesis, glutamyl-tRNA => siroheme (module M00846, complete in this genome)
Step 1: L-Glutamyl-tRNA(Glu) => (S)-4-Amino-5-oxopentanoate. Reaction R04109 (FAY22_21170), as in step 2 of module M00121.
Step 2: (S)-4-Amino-5-oxopentanoate => 5-Aminolevulinate. Reaction R02272 (hemL), as in step 3 of module M00121.
Step 3: 5-Aminolevulinate => Porphobilinogen. Reaction R00036 (hemB), as in step 4 of module M00121.
Step 4: Porphobilinogen => Hydroxymethylbilane. Reaction R00084 (hemC), as in step 5 of module M00121.
Step 5: Hydroxymethylbilane => Uroporphyrinogen III. Reaction R03165 (FAY22_10800), as in step 6 of module M00121.
Step 6: Uroporphyrinogen III => Precorrin 2. 2 S-Adenosyl-L-methionine + Uroporphyrinogen III <=> 2 S-Adenosyl-L-homocysteine + Precorrin 2 (R03194, EC 2.1.1.107). Catalysed by uroporphyrin-III C-methyltransferase / precorrin-2 dehydrogenase / sirohydrochlorin ferrochelatase: cobA (FAY22_14025); uroporphyrin-III C-methyltransferase: cobA (FAY22_00345), cobA (FAY22_11100); uroporphyrin-III C-methyltransferase: FAY22_10795.
Step 7: Precorrin 2 => Sirohydrochlorin. Precorrin 2 + NAD+ <=> Sirohydrochlorin + NADH + H+ (R03947, EC 1.3.1.76). Catalysed by uroporphyrin-III C-methyltransferase / precorrin-2 dehydrogenase / sirohydrochlorin ferrochelatase: cobA.
Step 8: Sirohydrochlorin => Siroheme. Siroheme + 2 H+ <=> Fe2+ + Sirohydrochlorin (R02864, EC 4.99.1.4). Catalysed by uroporphyrin-III C-methyltransferase / precorrin-2 dehydrogenase / sirohydrochlorin ferrochelatase: cobA.

## Ubiquinone biosynthesis, O2-independent, prokaryotes, chorismate (+ polyprenyl-PP) => ubiquinol (module M00989, complete in this genome)
Step 1: Chorismate <=> 4-Hydroxybenzoate. Reaction R01302 (FAY22_13535), as in step 1 of module M00117.
Step 2: 4-Hydroxybenzoate + all-trans-Polyprenyl diphosphate => 4-Hydroxy-3-polyprenylbenzoate. Reaction R05000 (FAY22_21825), as in step 2 of module M00117.
Step 3: 4-Hydroxy-3-polyprenylbenzoate => 2-Polyprenylphenol. Reaction R04985 (ubiD, FAY22_21140), as in step 3 of module M00117.
Step 4: 2-Polyprenylphenol => 2-Polyprenyl-6-hydroxyphenol. 2-Polyprenylphenol + Prephenate + Acceptor <=> 2-Polyprenyl-6-hydroxyphenol + Phenylpyruvate + CO2 + Reduced acceptor (R13439, EC 1.97.1.15). Catalysed by 2-(all-trans-polyprenyl)phenol 6-hydroxylase (prephenate) UbiU: FAY22_08750; 2-(all-trans-polyprenyl)phenol 6-hydroxylase (prephenate) UbiV: FAY22_08745.
Step 5: 2-Polyprenyl-6-hydroxyphenol => 2-Polyprenyl-6-methoxyphenol. Reaction R08769 (ubiG), as in step 5 of module M00117.
Step 6: 2-Polyprenyl-6-methoxyphenol => 2-Methoxy-6-all-trans-polyprenyl-1,4-benzoquinol. 2-Polyprenyl-6-methoxyphenol + Prephenate + Acceptor <=> 2-Methoxy-6-all-trans-polyprenyl-1,4-benzoquinol + Phenylpyruvate + CO2 + Reduced acceptor (R13440, EC 1.97.1.15). Catalysed by 2-(all-trans-polyprenyl)phenol 6-hydroxylase (prephenate) UbiU: FAY22_08750; 2-(all-trans-polyprenyl)phenol 6-hydroxylase (prephenate) UbiV: FAY22_08745.
Step 7: 2-Methoxy-6-all-trans-polyprenyl-1,4-benzoquinol => 5-Methoxy-2-methyl-3-(all-trans-polyprenyl)benzene-1,4-diol. Reaction R09737 (ubiE), as in step 7 of module M00117.
Step 8: 5-Methoxy-2-methyl-3-(all-trans-polyprenyl)benzene-1,4-diol => 3-Demethylubiquinol. 5-Methoxy-2-methyl-3-(all-trans-polyprenyl)benzene-1,4-diol + Prephenate + Acceptor <=> 3-Demethylubiquinol + Phenylpyruvate + CO2 + Reduced acceptor (R13441, EC 1.97.1.15). Catalysed by 2-(all-trans-polyprenyl)phenol 6-hydroxylase (prephenate) UbiU: FAY22_08750; 2-(all-trans-polyprenyl)phenol 6-hydroxylase (prephenate) UbiV: FAY22_08745.
Step 9: 3-Demethylubiquinol => Ubiquinol. Reaction R12657 (ubiG), as in step 9 of module M00117.

## Pyrimidine ribonucleotide biosynthesis, UMP => UDP/UTP,CDP/CTP (module M00052, complete in this genome)
Step 1: UMP <=> UDP. ATP + UMP <=> ADP + UDP (R00158, EC 2.7.4.22). Catalysed by uridylate kinase: FAY22_06300.
Step 2: UDP <=> UTP. ATP + UDP <=> ADP + UTP (R00156, EC 2.7.4.6). Catalysed by nucleoside-diphosphate kinase: FAY22_09625.
Step 3: UTP => CTP. ATP + UTP + Ammonia <=> ADP + Orthophosphate + CTP (R00571, EC 6.3.4.2). Catalysed by CTP synthase: FAY22_05105. Alternatively: ATP + UTP + L-Glutamine + H2O <=> ADP + Orthophosphate + CTP + L-Glutamate (R00573, EC 6.3.4.2). Catalysed by CTP synthase: FAY22_05105.
Step 4: CTP <=> CDP. ATP + CDP <=> ADP + CTP (R00570, EC 2.7.4.6). Catalysed by nucleoside-diphosphate kinase: FAY22_09625.

## NAD biosynthesis, aspartate => quinolinate => NAD (module M00115, complete in this genome)
Step 1: L-Aspartate => Iminoaspartate. L-Aspartate + Oxygen <=> Iminoaspartate + Hydrogen peroxide (R00481, EC 1.4.3.16). Catalysed by L-aspartate oxidase: nadB (FAY22_06485).
Step 2: Iminoaspartate => Quinolinate. Quinolinate + 2 H2O + Orthophosphate <=> Iminoaspartate + Glycerone phosphate (R04292, EC 2.5.1.72). Catalysed by quinolinate synthase: nadA (FAY22_06475).
Step 3: Quinolinate => Nicotinate D-ribonucleotide. Nicotinate D-ribonucleotide + Diphosphate + CO2 <=> Quinolinate + 5-Phospho-alpha-D-ribose 1-diphosphate (R03348, EC 2.4.2.19). Catalysed by nicotinate-nucleotide pyrophosphorylase (carboxylating): FAY22_06480.
Step 4: Nicotinate D-ribonucleotide => Deamino-NAD+. ATP + Nicotinate D-ribonucleotide <=> Diphosphate + Deamino-NAD+ (R03005, EC 2.7.7.18). Catalysed by nicotinate-nucleotide adenylyltransferase: FAY22_00845.
Step 5: Deamino-NAD+ => NAD+. ATP + Deamino-NAD+ + L-Glutamine + H2O <=> AMP + Diphosphate + NAD+ + L-Glutamate (R00257, EC 6.3.5.1). Catalysed by NAD+ synthase (glutamine-hydrolysing): FAY22_10765.

## Coenzyme A biosynthesis, pantothenate => CoA (module M00120, complete in this genome)
Step 1: Pantothenate => D-4'-Phosphopantothenate. ATP + Pantothenate <=> ADP + D-4'-Phosphopantothenate (R03018, EC 2.7.1.33). Catalysed by type III pantothenate kinase: FAY22_15115.
Step 2: D-4'-Phosphopantothenate => (R)-4'-Phosphopantothenoyl-L-cysteine. CTP + D-4'-Phosphopantothenate + L-Cysteine <=> CMP + Diphosphate + (R)-4'-Phosphopantothenoyl-L-cysteine (R04231, EC 6.3.2.5). Catalysed by phosphopantothenoylcysteine decarboxylase / phosphopantothenate---cysteine ligase: coaBC (FAY22_11370).
Step 3: (R)-4'-Phosphopantothenoyl-L-cysteine => Pantetheine 4'-phosphate. (R)-4'-Phosphopantothenoyl-L-cysteine <=> Pantetheine 4'-phosphate + CO2 (R03269, EC 4.1.1.36). Catalysed by phosphopantothenoylcysteine decarboxylase / phosphopantothenate---cysteine ligase: coaBC.
Step 4: Pantetheine 4'-phosphate => Dephospho-CoA. ATP + Pantetheine 4'-phosphate <=> Diphosphate + Dephospho-CoA (R03035, EC 2.7.7.3). Catalysed by pantetheine-phosphate adenylyltransferase: coaD (FAY22_14555).
Step 5: Dephospho-CoA => CoA. ATP + Dephospho-CoA <=> ADP + CoA (R00130, EC 2.7.1.24). Catalysed by dephospho-CoA kinase: FAY22_13730.

## Biotin biosynthesis, pimeloyl-ACP/CoA => biotin (module M00123, complete in this genome)
Step 1: Pimeloyl-[acyl-carrier protein] => 8-Amino-7-oxononanoate. Pimeloyl-[acyl-carrier protein] + L-Alanine <=> 8-Amino-7-oxononanoate + Acyl-carrier protein + CO2 (R10124, EC 2.3.1.47). Catalysed by 8-amino-7-oxononanoate synthase: bioF (FAY22_19760).
Step 2: New starting compound: Pimeloyl-CoA => 8-Amino-7-oxononanoate. Pimeloyl-CoA + L-Alanine <=> 8-Amino-7-oxononanoate + CoA + CO2 (R03210, EC 2.3.1.47). Catalysed by 8-amino-7-oxononanoate synthase: bioF.
Step 3: 8-Amino-7-oxononanoate => 7,8-Diaminononanoate. S-Adenosyl-L-methionine + 8-Amino-7-oxononanoate <=> S-Adenosyl-4-methylthio-2-oxobutanoate + 7,8-Diaminononanoate (R03231, EC 2.6.1.62). Catalysed by adenosylmethionine---8-amino-7-oxononanoate aminotransferase: FAY22_19755.
Step 4: 7,8-Diaminononanoate => Dethiobiotin. ATP + 7,8-Diaminononanoate + CO2 <=> ADP + Orthophosphate + Dethiobiotin (R03182, EC 6.3.3.3). Catalysed by dethiobiotin synthetase: bioD (FAY22_19765).
Step 5: Dethiobiotin => Biotin. Dethiobiotin + Sulfur donor + 2 S-Adenosyl-L-methionine + 2 e- + 2 H+ <=> Biotin + 2 L-Methionine + 2 5'-Deoxyadenosine (R01078, EC 2.8.1.6). Catalysed by biotin synthase: bioB (FAY22_19770).

## Molybdenum cofactor biosynthesis, GTP => molybdenum cofactor (module M00880, complete in this genome)
Step 1: GTP => (8S)-3',8-Cyclo-7,8-dihydroguanosine 5'-triphosphate. GTP + S-Adenosyl-L-methionine + Reduced acceptor <=> (8S)-3',8-Cyclo-7,8-dihydroguanosine 5'-triphosphate + 5'-Deoxyadenosine + L-Methionine + Acceptor (R09394, EC 4.1.99.22). Catalysed by GTP 3',8-cyclase: moaA (FAY22_05735), moaA (FAY22_08565).
Step 2: (8S)-3',8-Cyclo-7,8-dihydroguanosine 5'-triphosphate => Precursor Z. (8S)-3',8-Cyclo-7,8-dihydroguanosine 5'-triphosphate + H2O <=> Precursor Z + Diphosphate (R11372, EC 4.6.1.17). Catalysed by cyclic pyranopterin monophosphate synthase: moaC (FAY22_12890).
Step 3: Precursor Z => Molybdopterin. Precursor Z + 2 Thiocarboxy-[sulfur-carrier protein] <=> Molybdopterin + 2 Sulfur-carrier protein (R09395, EC 2.8.1.12). Catalysed by molybdopterin synthase catalytic subunit: moaE (FAY22_05390).
Step 4: Molybdopterin => Adenylated molybdopterin. ATP + Molybdopterin <=> Diphosphate + Adenylated molybdopterin (R09726, EC 2.7.7.75). Catalysed by molybdopterin adenylyltransferase: FAY22_10865.
Step 5: Adenylated molybdopterin => Molybdoenzyme molybdenum cofactor. Adenylated molybdopterin + Molybdate <=> Molybdoenzyme molybdenum cofactor + AMP + H2O (R09735, EC 2.10.1.1). Catalysed by molybdopterin molybdotransferase: FAY22_05380, FAY22_19940.

## Lipoic acid biosynthesis, plants and bacteria, octanoyl-ACP => dihydrolipoyl-E2/H (module M00881, complete in this genome)
Step 1: Octanoyl-[acp] => [Lipoyl-carrier protein E2]-N6-octanoyl-L-lysine. Octanoyl-[acp] + Lipoyl-carrier protein E2 <=> [Lipoyl-carrier protein E2]-N6-octanoyl-L-lysine + Acyl-carrier protein (R12427, EC 2.3.1.181). Catalysed by lipoyl(octanoyl) transferase: lipB (FAY22_15210).
Step 2: [Lipoyl-carrier protein E2]-N6-octanoyl-L-lysine => Enzyme N6-(dihydrolipoyl)lysine. [Lipoyl-carrier protein E2]-N6-octanoyl-L-lysine + [Fe-S] cluster scaffold protein carrying a [4Fe-4S]2+ cluster + 2 S-Adenosyl-L-methionine + 2 Reduced [2Fe-2S] ferredoxin + 8 H+ <=> Enzyme N6-(dihydrolipoyl)lysine + [Fe-S] cluster scaffold protein + 2 Hydrogen sulfide + 4 Fe2+ + 2 L-Methionine + 2 5'-Deoxyadenosine + 2 Oxidized [2Fe-2S] ferredoxin (R12423, EC 2.8.1.8). Catalysed by lipoyl synthase: lipA (FAY22_05995), lipA (FAY22_15215).
